A KEGG organism pathway
Organism: Alteromonas stellipolaris LMG 21861 (Prokaryotes > Bacteria > other Gammaproteobacteria > Alteromonas)
Derived from the reference map by orthology, which does not show that the pathway is active here.

Reactions:
- Trinitrotoluene => 4-Hydroxylamino-2,6-dinitrotoluene. Trinitrotoluene + 2 NADPH + 2 H+ <=> 4-Hydroxylamino-2,6-dinitrotoluene + 2 NADP+ + H2O (R08014, EC 1.-.-.-). Catalysed by N-ethylmaleimide reductase: AVL57_16995.
- Trinitrotoluene => 4-Hydroxylamino-2,6-dinitrotoluene. Trinitrotoluene + 2 NADH + 2 H+ <=> 4-Hydroxylamino-2,6-dinitrotoluene + 2 NAD+ + H2O (R08017, EC 1.-.-.-). Catalysed by N-ethylmaleimide reductase: AVL57_16995.
- Trinitrotoluene => 2-Hydroxylamino-4,6-dinitrotoluene. Trinitrotoluene + 2 NADH + 2 H+ <=> 2-Hydroxylamino-4,6-dinitrotoluene + 2 NAD+ + H2O (R08042, EC 1.-.-.-). Catalysed by N-ethylmaleimide reductase: AVL57_16995.

This pathway is Nitrotoluene degradation - Alteromonas stellipolaris LMG 21861.
KEGG pathway asq00633
Class: Metabolism > Xenobiotics biodegradation and metabolism
